NAD metabolism in Lactococcus lactis subsp cremoris SK11
Subsystem of AGORA2 Lactococcus lactis subsp cremoris SK11, a genome-scale metabolic model of Lactococcus lactis subsp cremoris SK11, version 2.01. It holds 12 reactions and 10 genes.
Reactions are grouped by the subsystem they have in other AGORA2 strains.

reaction | equation | compartment | EC | gene rule | PMID
NAD Kinase | ATP + NAD+ → ADP + H+ + NADP+ | cytoplasm | 2.7.1.23 | LACR_RS01975 | -
NAD kinase (dTTP) | dTTP + NAD+ → dTDP + H+ + NADP+ | cytoplasm | 2.7.1.23 | LACR_RS01975 | -
nicotinamide-nucleotide adenylyltransferase | ATP + H+ + NMN → NAD+ + Diphosphate | cytoplasm | 2.7.7.1, 2.7.7.18 | LACR_RS10870 | -
NMN phosphatase | ADP + H+ + NMN → ATP + N-Ribosylnicotinamide | cytoplasm | 3.1.3.2 | LACR_RS10870 | -
Purine-Nucleoside Phosphorylase | phosphate + N-Ribosylnicotinamide ⇌ H+ + Nicotinamide + alpha-D-Ribose 1-phosphate | cytoplasm | 2.4.2.-, 2.4.2.1 | LACR_RS04795 or LACR_RS04295 | -
nicotinamidase | H2O + Nicotinamide → Nicotinate + Ammonium | cytoplasm | 3.5.1.19 | LACR_RS01330 | -
NAPRTase | H+ + Nicotinate + 5-Phospho-alpha-D-ribose 1-diphosphate → Nicotinate D-ribonucleotide + Diphosphate | cytoplasm | 2.4.2.11 | LACR_RS05770 | -
Nicotinate-Nucleotide Adenylyltransferase | ATP + H+ + Nicotinate D-ribonucleotide → Deamino-NAD+ + Diphosphate | cytoplasm | 2.7.7.1, 2.7.7.18 | LACR_RS01125 or LACR_RS05760 | -
NAD synthase (nh3) | ATP + Deamino-NAD+ + Ammonium → AMP + H+ + NAD+ + Diphosphate | cytoplasm | 6.3.1.5, 6.3.5.1 | LACR_RS05780 | -
Nicotinate-nucleotide dimethylbenzimidazole phosphoribosyltransferase | 5,6-Dimethylbenzimidazole + Nicotinate D-ribonucleotide → N1-(5-Phospho-alpha-D-ribosyl)-5,6-dimethylbenzimidazole + H+ + Nicotinate | cytoplasm | 2.4.2.21 | - | -
nucleotide phosphatase | H+ + Nicotinate + alpha-D-Ribose 1-phosphate ⇌ Nicotinate D-ribonucleoside + phosphate | cytoplasm | 2.4.2.1 | LACR_RS04795 | -
Nicotinate D-Ribonucleotide Phosphohydrolase | H2O + Nicotinate D-ribonucleotide → Nicotinate D-ribonucleoside + phosphate | cytoplasm | 3.1.3.-, 3.1.3.5 | LACR_RS05730 | -

Genes: LACR_RS01975, LACR_RS05780, LACR_RS05770, LACR_RS10870, LACR_RS01330, LACR_RS01125, LACR_RS05760, LACR_RS04795, LACR_RS05730, LACR_RS04295